Ubiquinone and other terpenoid-quinone biosynthesis in Ruminococcus bicirculans 80/3
Subsystem of AGORA 1.03 Ruminococcus bicirculans 80/3, a genome-scale metabolic model of Ruminococcus bicirculans 80/3. It holds 10 reactions.

reaction | equation | compartment | EC | gene rule | PMID
AMMQT8r: S-adenosylmethione:2-demthylmenaquinone methyltransferase (menaquinone 8) | 2-Demethylmenaquinone 8 + S-Adenosyl-L-methionine <=> S-Adenosyl-L-homocysteine + proton + Menaquinone 8 | cytosol | - | - | -
CHRPL: Chorismate pyruvate lyase | chorismate => 4-hydroxybenzoate + pyruvate | cytosol | 4.1.3.40 | - | -
HBZOPT: Hydroxybenzoate octaprenyltransferase | 4-hydroxybenzoate + all-trans-Octaprenyl diphosphate => 3-Octaprenyl-4-hydroxybenzoate + Diphosphate | cytosol | 2.5.1.39 | - | -
OPHBDC: Octaprenyl-hydroxybenzoate decarboxylase | 3-Octaprenyl-4-hydroxybenzoate + proton => 2-Octaprenylphenol + carbon dioxide | cytosol | 4.1.1.98 | - | -
OPHHX3: 2-Octaprenylphenol hydroxylase (anaerobic) | 2-Octaprenylphenol + 2 ATP + 3 Water + Nicotinamide adenine dinucleotide => 2-Octaprenyl-6-hydroxyphenol + 2 ADP + 3 proton + Nicotinamide adenine dinucleotide - reduced + 2 hydrogenphosphate | cytosol | - | - | -
OHPHM: 2-octaprenyl-6-hydroxyphenol methylase | 2-Octaprenyl-6-hydroxyphenol + S-Adenosyl-L-methionine => 2-Octaprenyl-6-methoxyphenol + S-Adenosyl-L-homocysteine + proton | cytosol | 2.1.1.222 | - | -
OMPHHX3: 2-octaprenyl-6-methoxyphenol hydroxylase (anaerobic) | 2-Octaprenyl-6-methoxyphenol + 2 ATP + 3 Water + Nicotinamide adenine dinucleotide => 2-Octaprenyl-6-methoxy-1,4-benzoquinol + 2 ADP + 3 proton + Nicotinamide adenine dinucleotide - reduced + 2 hydrogenphosphate | cytosol | - | - | -
OMBZLM: 2-Octaprenyl-6-methoxy-benzoquinol methylase | 2-Octaprenyl-6-methoxy-1,4-benzoquinol + S-Adenosyl-L-methionine => 2-Octaprenyl-3-methyl-6-methoxy- 1,4-benzoquinol + S-Adenosyl-L-homocysteine + proton | cytosol | 2.1.1.201 | - | -
OMMBLHX3: 2-Octaprenyl-3-methyl-6-methoxy-1,4-benzoquinol hydroxylase (anaerobic) | 2-Octaprenyl-3-methyl-6-methoxy- 1,4-benzoquinol + 2 ATP + 3 Water + Nicotinamide adenine dinucleotide => 2-Octaprenyl-3-methyl-5-hydroxy-6-methoxy-1,4-benzoquinol + 2 ADP + 3 proton + Nicotinamide adenine dinucleotide - reduced + 2 hydrogenphosphate | cytosol | - | - | -
DMQMT: 3-Dimethylubiquinonol 3-methyltransferase | 2-Octaprenyl-3-methyl-5-hydroxy-6-methoxy-1,4-benzoquinol + S-Adenosyl-L-methionine => S-Adenosyl-L-homocysteine + proton + Ubiquinol-8 | cytosol | 2.1.1.64 | - | -